SRR9220281.asm1 (Gibbons-Lab/2021_microbiome_course_data): Glycerophospholipid metabolism
Organism: an organism or community that the file does not name
93 reactions and 18 genes.
The model file names no subsystems; reactions are grouped by the subsystem or pathway that their identifiers have in BiGG, VMH, KEGG or MetaCyc, so a group may be only a fragment of its pathway.

reaction | equation | compartment | EC | gene rule | PMID
2AGPEAT120: 2-acyl-glycerophospho-ethanolamine acyltransferase (n-C12:0) | 2-Acyl-sn-glycero-3-phosphoethanolamine (n-C12:0) + ATP + Dodecanoate (n-C12:0) => AMP + Phosphatidylethanolamine (didodecanoyl, n-C12:0) + Diphosphate | cytosol | - | - | -
2AGPEAT160: 2-acyl-glycerophospho-ethanolamine acyltransferase (n-C16:0) | 2-Acyl-sn-glycero-3-phosphoethanolamine (n-C16:0) + ATP + Hexadecanoate (n-C16:0) => AMP + Phosphatidylethanolamine (dihexadecanoyl, n-C16:0) + Diphosphate | cytosol | 2.3.1.40 | - | -
2AGPGAT140: 2-acyl-glycerophospho-glycerol acyltransferase (n-C14:0) | 2-Acyl-sn-glycero-3-phosphoglycerol (n-C14:0) + ATP + Tetradecanoate (n-C14:0) => AMP + Phosphatidylglycerol (ditetradecanoyl, n-C14:0) + Diphosphate | cytosol | - | - | -
2AGPGAT180: 2-acyl-glycerophospho-glycerol acyltransferase (n-C18:0) | 2-Acyl-sn-glycero-3-phosphoglycerol (n-C18:0) + ATP + Octadecanoate (n-C18:0) => AMP + Phosphatidylglycerol (dioctadecanoyl, n-C18:0) + Diphosphate | cytosol | - | - | -
2AGPGAT181: 2-acyl-glycerophospho-glycerol acyltransferase (n-C18:1) | 2-Acyl-sn-glycero-3-phosphoglycerol (n-C18:1) + ATP + Octadecenoate (n-C18:1) => AMP + Phosphatidylglycerol (dioctadec-11-enoyl, n-C18:1) + Diphosphate | cytosol | - | - | -
ACPPAT120: Acyl-(acyl carrier protein):phosphate acyltransferase (C12:0) | Dodecanoyl-ACP (n-C12:0ACP) + H+ + Phosphate => Acyl carrier protein + Dodecanoly-phosphate (n-C12:0) | cytosol | - | k141_13_83 or (k141_13_82 and k141_13_83) or (k141_13_83 and k141_75_112) | -
APG3PAT120: Acyl-phosphate:glycerol-3-phosphate acyltransferase (C12:0) | Dodecanoly-phosphate (n-C12:0) + Glycerol 3-phosphate => 1-dodecanoyl-sn-glycerol 3-phosphate + H+ + Phosphate | cytosol | - | k141_74_54 | -
AGPAT120: 1-tetradecanoyl-sn-glycerol 3-phosphate O-acyltransferase (n-C12:0) | 1-dodecanoyl-sn-glycerol 3-phosphate + Dodecanoyl-ACP (n-C12:0ACP) => Acyl carrier protein + 1,2-didodecanoyl-sn-glycerol 3-phosphate | cytosol | 2.3.1.51 | k141_59_37 | -
DASYN120: CDP-diacylglycerol synthetase (n-C12:0) | CTP + H+ + 1,2-didodecanoyl-sn-glycerol 3-phosphate => CDP-1,2-didodecanoylglycerol + Diphosphate | cytosol | 2.7.7.41 | k141_10_26 or k141_15_105 | -
PGSA120: Phosphatidylglycerol synthase (n-C12:0) | CDP-1,2-didodecanoylglycerol + Glycerol 3-phosphate => CMP + H+ + Phosphatidylglycerophosphate (didodecanoyl, n-C12:0) | cytosol | 2.7.8.5 | k141_74_29 | -
PGPP120: Phosphatidylglycerol phosphate phosphatase (n-C14:0) | H2O + Phosphatidylglycerophosphate (didodecanoyl, n-C12:0) => Phosphatidylglycerol (didodecanoyl, n-C12:0) + Phosphate | cytosol | 3.1.3.27 | - | -
ACPPAT141: Acyl-(acyl carrier protein):phosphate acyltransferase (C14:1) | H+ + Phosphate + Cis-tetradec-7-enoyl-[acyl-carrier protein] (n-C14:1) => Acyl carrier protein + Tetradecanoyl-phosphate (n-C14:1) | cytosol | - | k141_13_83 or (k141_13_82 and k141_13_83) or (k141_13_83 and k141_75_112) | -
APG3PAT141: Acyl-phosphate:glycerol-3-phosphate acyltransferase (C14:1) | Glycerol 3-phosphate + Tetradecanoyl-phosphate (n-C14:1) => 1-tetradec-7-enoyl-sn-glycerol 3-phosphate + H+ + Phosphate | cytosol | - | k141_74_54 | -
AGPAT141: 1-tetradec-7-enoyl-sn-glycerol 3-phosphate O-acyltransferase (n-C14:1) | 1-tetradec-7-enoyl-sn-glycerol 3-phosphate + Cis-tetradec-7-enoyl-[acyl-carrier protein] (n-C14:1) => Acyl carrier protein + 1,2-ditetradec-7-enoyl-sn-glycerol 3-phosphate | cytosol | 2.3.1.51 | - | -
DASYN141: CDP-diacylglycerol synthetase (n-C14:1) | CTP + H+ + 1,2-ditetradec-7-enoyl-sn-glycerol 3-phosphate => CDP-1,2-ditetradec-7-enoylglycerol + Diphosphate | cytosol | 2.7.7.41 | k141_10_26 | -
PGSA141: Phosphatidylglycerol synthase (n-C14:1) | CDP-1,2-ditetradec-7-enoylglycerol + Glycerol 3-phosphate => CMP + H+ + Phosphatidylglycerophosphate (ditetradec-7-enoyl, n-C14:1) | cytosol | - | k141_74_29 | -
PGPP141: Phosphatidylglycerol phosphate phosphatase (n-C14:1) | H2O + Phosphatidylglycerophosphate (ditetradec-7-enoyl, n-C14:1) => Phosphatidylglycerol (ditetradec-7-enoyl, n-C14:1) + Phosphate | cytosol | - | - | -
ACPPAT161: Acyl-(acyl carrier protein):phosphate acyltransferase (C16:1) | H+ + Cis-hexadec-9-enoyl-[acyl-carrier protein] (n-C16:1) + Phosphate => Acyl carrier protein + Hexadecanoyl-phosphate (n-C16:1) | cytosol | - | k141_13_83 or (k141_13_82 and k141_13_83) or (k141_13_83 and k141_75_112) | -
APG3PAT161: Acyl-phosphate:glycerol-3-phosphate acyltransferase (C16:1) | Glycerol 3-phosphate + Hexadecanoyl-phosphate (n-C16:1) => 1-hexadec-9-enoyl-sn-glycerol 3-phosphate + H+ + Phosphate | cytosol | - | k141_74_54 | -
AGPAT161: 1-hexadec-7-enoyl-sn-glycerol 3-phosphate O-acyltransferase (n-C16:1) | 1-hexadec-9-enoyl-sn-glycerol 3-phosphate + Cis-hexadec-9-enoyl-[acyl-carrier protein] (n-C16:1) => Acyl carrier protein + 1,2-dihexadec-9-enoyl-sn-glycerol 3-phosphate | cytosol | 2.3.1.51 | k141_59_37 | -
DASYN161: CDP-diacylglycerol synthetase (n-C16:1) | CTP + H+ + 1,2-dihexadec-9-enoyl-sn-glycerol 3-phosphate => CDP-1,2-dihexadec-9-enoylglycerol + Diphosphate | cytosol | 2.7.7.41 | k141_10_26 or k141_15_105 | -
PGSA161: Phosphatidylglycerol synthase (n-C16:1) | CDP-1,2-dihexadec-9-enoylglycerol + Glycerol 3-phosphate => CMP + H+ + Phosphatidylglycerophosphate (dihexadec-9-enoyl, n-C16:1) | cytosol | 2.7.8.5 | k141_74_29 | -
PGPP161: Phosphatidylglycerol phosphate phosphatase (n-C16:1) | H2O + Phosphatidylglycerophosphate (dihexadec-9-enoyl, n-C16:1) => Phosphatidylglycerol (dihexadec-9-enoyl, n-C16:1) + Phosphate | cytosol | 3.1.3.27 | - | -
ALR4x: Aldose reductase (acetol) | Acetol cytosol + H+ + Nicotinamide adenine dinucleotide - reduced => (R)-Propane-1,2-diol + Nicotinamide adenine dinucleotide | cytosol | - | k141_7_27 | -
DAGK120: Diacylglycerol kinase (n-C12:0) | 1,2-Diacyl-sn-glycerol (didodecanoyl, n-C12:0) + ATP => ADP + H+ + 1,2-didodecanoyl-sn-glycerol 3-phosphate | cytosol | - | k141_54_28 | -
DAGK140: Diacylglycerol kinase (n-C14:0) | 1,2-Diacyl-sn-glycerol (ditetradecanoyl, n-C14:0) + ATP => ADP + H+ + 1,2-ditetradecanoyl-sn-glycerol 3-phosphate | cytosol | - | k141_54_28 | -
DASYN140: CDP-diacylglycerol synthetase (n-C14:0) | CTP + H+ + 1,2-ditetradecanoyl-sn-glycerol 3-phosphate => CDP-1,2-ditetradecanoylglycerol + Diphosphate | cytosol | 2.7.7.41 | k141_10_26 or k141_15_105 | -
PGSA140: Phosphatidylglycerol synthase (n-C14:0) | CDP-1,2-ditetradecanoylglycerol + Glycerol 3-phosphate => CMP + H+ + Phosphatidylglycerophosphate (ditetradecanoyl, n-C14:0) | cytosol | - | k141_74_29 | -
DAGK141: Diacylglycerol kinase (n-C14:1) | 1,2-Diacyl-sn-glycerol (ditetradec-7-enoyl, n-C14:1) + ATP => ADP + H+ + 1,2-ditetradec-7-enoyl-sn-glycerol 3-phosphate | cytosol | - | k141_54_28 | -
DAGK160: Diacylglycerol kinase (n-C16:0) | 1,2-Diacyl-sn-glycerol (dihexadecanoyl, n-C16:0) + ATP => ADP + H+ + 1,2-dihexadecanoyl-sn-glycerol 3-phosphate | cytosol | 2.7.1.107 | k141_54_28 or k141_76_97 | -
DASYN160: CDP-diacylglycerol synthetase (n-C16:0) | CTP + H+ + 1,2-dihexadecanoyl-sn-glycerol 3-phosphate => CDP-1,2-dihexadecanoylglycerol + Diphosphate | cytosol | 2.7.7.41 | k141_10_26 or k141_15_105 | -
PGSA160: Phosphatidylglycerol synthase (n-C16:0) | CDP-1,2-dihexadecanoylglycerol + Glycerol 3-phosphate => CMP + H+ + Phosphatidylglycerophosphate (dihexadecanoyl, n-C16:0) | cytosol | 2.7.8.5 | k141_74_29 | -
PGPP160: Phosphatidylglycerol phosphate phosphatase (n-C16:0) | H2O + Phosphatidylglycerophosphate (dihexadecanoyl, n-C16:0) => Phosphatidylglycerol (dihexadecanoyl, n-C16:0) + Phosphate | cytosol | 3.1.3.27 | k141_66_30 | -
CLPNS160: Cardiolipin synthase (n-C16:0) | 2 Phosphatidylglycerol (dihexadecanoyl, n-C16:0) <=> Cardiolipin (tetrahexadecanoyl, n-C16:0) + Glycerol | cytosol | - | k141_50_8 or k141_65_126 | -
DAGK161: Diacylglycerol kinase (n-C16:1) | 1,2-Diacyl-sn-glycerol (dihexadec-9-enoyl, n-C16:1) + ATP => ADP + H+ + 1,2-dihexadec-9-enoyl-sn-glycerol 3-phosphate | cytosol | - | k141_54_28 | -
DAGK180: Diacylglycerol kinase (n-C18:0) | 1,2-Diacyl-sn-glycerol (dioctadecanoyl, n-C18:0) + ATP => ADP + H+ + 1,2-dioctadecanoyl-sn-glycerol 3-phosphate | cytosol | - | k141_54_28 | -
DASYN180: CDP-diacylglycerol synthetase (n-C18:0) | CTP + H+ + 1,2-dioctadecanoyl-sn-glycerol 3-phosphate => CDP-1,2-dioctadecanoylglycerol + Diphosphate | cytosol | 2.7.7.41 | k141_10_26 or k141_15_105 | -
PGSA180: Phosphatidylglycerol synthase (n-C18:0) | CDP-1,2-dioctadecanoylglycerol + Glycerol 3-phosphate => CMP + H+ + Phosphatidylglycerophosphate (dioctadecanoyl, n-C18:0) | cytosol | 2.7.8.5 | k141_74_29 | -
DAGK181: Diacylglycerol kinase (n-C18:1) | 1,2-Diacyl-sn-glycerol (dioctadec-11-enoyl, n-C18:1) + ATP => ADP + H+ + 1,2-dioctadec-11-enoyl-sn-glycerol 3-phosphate | cytosol | - | k141_54_28 | -
DASYN181: CDP-diacylglycerol synthetase (n-C18:1) | CTP + H+ + 1,2-dioctadec-11-enoyl-sn-glycerol 3-phosphate => CDP-1,2-dioctadec-11-enoylglycerol + Diphosphate | cytosol | 2.7.7.41 | k141_10_26 or k141_15_105 | -
PGSA181: Phosphatidylglycerol synthase (n-C18:1) | CDP-1,2-dioctadec-11-enoylglycerol + Glycerol 3-phosphate => CMP + H+ + Phosphatidylglycerophosphate (dioctadec-11-enoyl, n-C18:1) | cytosol | 2.7.8.5 | k141_74_29 | -
G3PD1ir: Glycerol 3 phosphate dehydrogenase  NAD | Dihydroxyacetone phosphate + H+ + Nicotinamide adenine dinucleotide - reduced <=> Glycerol 3-phosphate + Nicotinamide adenine dinucleotide | cytosol | 1.1.1.8, 1.1.1.94 | k141_74_53 or k141_7_47 | -
G3PAT120: Glycerol-3-phosphate acyltransferase (C12:0) | Dodecanoyl-ACP (n-C12:0ACP) + Glycerol 3-phosphate => 1-dodecanoyl-sn-glycerol 3-phosphate + Acyl carrier protein | cytosol | 2.3.1.15 | k141_13_83 or k141_75_112 | -
G3PAT141: Glycerol-3-phosphate acyltransferase (C14:1) | Glycerol 3-phosphate + Cis-tetradec-7-enoyl-[acyl-carrier protein] (n-C14:1) => 1-tetradec-7-enoyl-sn-glycerol 3-phosphate + Acyl carrier protein | cytosol | 2.3.1.15 | k141_75_112 | -
G3PAT161: Glycerol-3-phosphate acyltransferase (C16:1) | Glycerol 3-phosphate + Cis-hexadec-9-enoyl-[acyl-carrier protein] (n-C16:1) => 1-hexadec-9-enoyl-sn-glycerol 3-phosphate + Acyl carrier protein | cytosol | 2.3.1.15 | k141_13_83 or k141_75_112 | -
GPDDA1: Glycerophosphodiester phosphodiesterase (Glycerophosphocholine) | Sn-Glycero-3-phosphocholine + H2O => Choline + Glycerol 3-phosphate + H+ | cytosol | 3.1.4.2, 3.1.4.46 | k141_2_16 | -
GPDDA2: Glycerophosphodiester phosphodiesterase (Glycerophosphoethanolamine) | Sn-Glycero-3-phosphoethanolamine + H2O => Ethanolamine + Glycerol 3-phosphate + H+ | cytosol | 3.1.4.2, 3.1.4.46 | k141_2_16 | -
GPDDA4: Glycerophosphodiester phosphodiesterase (Glycerophosphoglycerol) | Glycerophosphoglycerol + H2O => Glycerol 3-phosphate + Glycerol + H+ | cytosol | 3.1.4.46 | - | -
LPLIPAL2A141: Lysophospholipase L2 (2-acylglycerophosphotidate, n-C14:1) | 2-tetradec-7-enoyl-sn-glycerol 3-phosphate + H2O => Glycerol 3-phosphate + 2 H+ + Tetradecenoate (n-C14:1) | cytosol | 3.1.1.5 | - | -
2AGPEAT141: 2-acyl-glycerophospho-ethanolamine acyltransferase (n-C14:1) | 2-Acyl-sn-glycero-3-phosphoethanolamine (n-C14:1) + ATP + Tetradecenoate (n-C14:1) => AMP + Phosphatidylethanolamine (ditetradec-7-enoyl, n-C14:1) + Diphosphate | cytosol | - | - | -
LPLIPAL2A161: Lysophospholipase L2 (2-acylglycerophosphotidate, n-C16:1) | 2-hexadec-9-enoyl-sn-glycerol 3-phosphate + H2O => Glycerol 3-phosphate + 2 H+ + Hexadecenoate (n-C16:1) | cytosol | - | - | -
2AGPEAT161: 2-acyl-glycerophospho-ethanolamine acyltransferase (n-C16:1) | 2-Acyl-sn-glycero-3-phosphoethanolamine (n-C16:1) + ATP + Hexadecenoate (n-C16:1) => AMP + Phosphatidylethanolamine (dihexadec-9enoyl, n-C16:1) + Diphosphate | cytosol | - | - | -
PGPP120pp: Phosphatidylglycerol phosphate phosphatase (periplasm, n-C14:0) | H2O + Phosphatidylglycerophosphate (didodecanoyl, n-C12:0) => Phosphatidylglycerol (didodecanoyl, n-C12:0) + Phosphate | periplasm | 3.1.3.27 | - | -
CLPNS120pp: Cardiolipin synthase (periplasmic, n-C12:0) | 2 Phosphatidylglycerol (didodecanoyl, n-C12:0) <=> Cardiolipin (tetradodecanoyl, n-C12:0) + Glycerol | periplasm | - | k141_12_50 or k141_65_126 | -
CLPNH120pp: Cardiolipin hydrolase (periplasm, n-C12:0) | Cardiolipin (tetradodecanoyl, n-C12:0) + H2O => H+ + 1,2-didodecanoyl-sn-glycerol 3-phosphate + Phosphatidylglycerol (didodecanoyl, n-C12:0) | periplasm | - | - | -
PAPA120pp: Phosphatidate phosphatase (periplasmic, n-C12:0) | H2O + 1,2-didodecanoyl-sn-glycerol 3-phosphate => 1,2-Diacyl-sn-glycerol (didodecanoyl, n-C12:0) + Phosphate | periplasm | - | - | -
PLIPA2A120pp: Phospholipase A2 (phosphatidate, n-C12:0) (periplasm) | H2O + 1,2-didodecanoyl-sn-glycerol 3-phosphate => 1-dodecanoyl-sn-glycerol 3-phosphate + Dodecanoate (n-C12:0) + H+ | periplasm | 3.1.1.4 | - | -
LPLIPAL1A120pp: Lysophospholipase L1 (2-acylglycerophosphotidate, n-C12:0) (periplasm) | 1-dodecanoyl-sn-glycerol 3-phosphate + H2O => Dodecanoate (n-C12:0) + Glycerol 3-phosphate + H+ | periplasm | 3.1.1.5 | - | -
PLIPA2G120pp: Phospholipase A2 (phosphatidylglycerol, n-C12:0) (periplasm) | H2O + Phosphatidylglycerol (didodecanoyl, n-C12:0) => 1-Acyl-sn-glycero-3-phosphoglycerol (n-C12:0) + Dodecanoate (n-C12:0) + H+ | periplasm | - | - | -
LPLIPAL1G120pp: Lysophospholipase L1 (2-acylglycerophosphoglycerol, n-C12:0) (periplasm) | 1-Acyl-sn-glycero-3-phosphoglycerol (n-C12:0) + H2O => Dodecanoate (n-C12:0) + Glycerophosphoglycerol + H+ | periplasm | - | - | -
CLPNS140pp: Cardiolipin synthase (periplasmic, n-C14:0) | 2 Phosphatidylglycerol (ditetradecanoyl, n-C14:0) <=> Cardiolipin (tetratetradecanoyl, n-C14:0) + Glycerol | periplasm | - | k141_12_50 or k141_65_126 | -
CLPNH140pp: Cardiolipin hydrolase (periplasm, n-C14:0) | Cardiolipin (tetratetradecanoyl, n-C14:0) + H2O => H+ + 1,2-ditetradecanoyl-sn-glycerol 3-phosphate + Phosphatidylglycerol (ditetradecanoyl, n-C14:0) | periplasm | - | - | -
PAPA140pp: Phosphatidate phosphatase (periplasmic, n-C14:0) | H2O + 1,2-ditetradecanoyl-sn-glycerol 3-phosphate => 1,2-Diacyl-sn-glycerol (ditetradecanoyl, n-C14:0) + Phosphate | periplasm | - | - | -
PLIPA1G140pp: Phospholipase A1 (phosphatidylglycerol, n-C14:0) (periplasm) | H2O + Phosphatidylglycerol (ditetradecanoyl, n-C14:0) => 2-Acyl-sn-glycero-3-phosphoglycerol (n-C14:0) + H+ + Tetradecanoate (n-C14:0) | periplasm | - | - | -
CLPNS141pp: Cardiolipin synthase (periplasmic, n-C14:1) | 2 Phosphatidylglycerol (ditetradec-7-enoyl, n-C14:1) <=> Cardiolipin (tetratetradec-7-enoyl, n-C14:1) + Glycerol | periplasm | - | k141_12_50 or k141_65_126 | -
CLPNH141pp: Cardiolipin hydrolase (periplasm, n-C14:1) | Cardiolipin (tetratetradec-7-enoyl, n-C14:1) + H2O => H+ + 1,2-ditetradec-7-enoyl-sn-glycerol 3-phosphate + Phosphatidylglycerol (ditetradec-7-enoyl, n-C14:1) | periplasm | - | - | -
PAPA141pp: Phosphatidate phosphatase (periplasmic, n-C14:1) | H2O + 1,2-ditetradec-7-enoyl-sn-glycerol 3-phosphate => 1,2-Diacyl-sn-glycerol (ditetradec-7-enoyl, n-C14:1) + Phosphate | periplasm | - | - | -
PLIPA1A141pp: Phospholipase A1 (phosphatidate, n-C14:1) (periplasm) | H2O + 1,2-ditetradec-7-enoyl-sn-glycerol 3-phosphate => 2-tetradec-7-enoyl-sn-glycerol 3-phosphate + Tetradecenoate (n-C14:1) | periplasm | 3.1.1.32 | - | -
CLPNS160pp: Cardiolipin synthase (periplasmic, n-C16:0) | 2 Phosphatidylglycerol (dihexadecanoyl, n-C16:0) <=> Cardiolipin (tetrahexadecanoyl, n-C16:0) + Glycerol | periplasm | - | k141_12_50 or k141_65_126 | -
CLPNH160pp: Cardiolipin hydrolase (periplasm, n-C16:0) | Cardiolipin (tetrahexadecanoyl, n-C16:0) + H2O => H+ + 1,2-dihexadecanoyl-sn-glycerol 3-phosphate + Phosphatidylglycerol (dihexadecanoyl, n-C16:0) | periplasm | - | - | -
PAPA160pp: Phosphatidate phosphatase (periplasmic, n-C16:0) | H2O + 1,2-dihexadecanoyl-sn-glycerol 3-phosphate => 1,2-Diacyl-sn-glycerol (dihexadecanoyl, n-C16:0) + Phosphate | periplasm | 3.1.3.4 | - | -
CLPNS161pp: Cardiolipin synthase (periplasmic, n-C16:1) | 2 Phosphatidylglycerol (dihexadec-9-enoyl, n-C16:1) <=> Cardiolipin (tetrahexadec-9-enoyl, n-C16:1) + Glycerol | periplasm | - | k141_12_50 or k141_65_126 | -
CLPNH161pp: Cardiolipin hydrolase (periplasm, n-C16:1) | Cardiolipin (tetrahexadec-9-enoyl, n-C16:1) + H2O => H+ + 1,2-dihexadec-9-enoyl-sn-glycerol 3-phosphate + Phosphatidylglycerol (dihexadec-9-enoyl, n-C16:1) | periplasm | - | - | -
PAPA161pp: Phosphatidate phosphatase (periplasmic, n-C16:1) | H2O + 1,2-dihexadec-9-enoyl-sn-glycerol 3-phosphate => 1,2-Diacyl-sn-glycerol (dihexadec-9-enoyl, n-C16:1) + Phosphate | periplasm | - | - | -
PLIPA1A161pp: Phospholipase A1 (phosphatidate, n-C16:1) (periplasm) | H2O + 1,2-dihexadec-9-enoyl-sn-glycerol 3-phosphate => 2-hexadec-9-enoyl-sn-glycerol 3-phosphate + Hexadecenoate (n-C16:1) | periplasm | - | - | -
CLPNS180pp: Cardiolipin synthase (periplasmic, n-C18:0) | 2 Phosphatidylglycerol (dioctadecanoyl, n-C18:0) <=> Cardiolipin (tetraoctadecanoyl, n-C18:0) + Glycerol | periplasm | - | k141_12_50 or k141_65_126 | -
CLPNH180pp: Cardiolipin hydrolase (periplasm, n-C18:0) | Cardiolipin (tetraoctadecanoyl, n-C18:0) + H2O => H+ + 1,2-dioctadecanoyl-sn-glycerol 3-phosphate + Phosphatidylglycerol (dioctadecanoyl, n-C18:0) | periplasm | - | - | -
PAPA180pp: Phosphatidate phosphatase (periplasmic, n-C18:0) | H2O + 1,2-dioctadecanoyl-sn-glycerol 3-phosphate => 1,2-Diacyl-sn-glycerol (dioctadecanoyl, n-C18:0) + Phosphate | periplasm | - | - | -
PLIPA1G180pp: Phospholipase A1 (phosphatidylglycerol, n-C18:0) (periplasm) | H2O + Phosphatidylglycerol (dioctadecanoyl, n-C18:0) => 2-Acyl-sn-glycero-3-phosphoglycerol (n-C18:0) + H+ + Octadecanoate (n-C18:0) | periplasm | - | - | -
CLPNS181pp: Cardiolipin synthase (periplasmic, n-C18:1) | 2 Phosphatidylglycerol (dioctadec-11-enoyl, n-C18:1) <=> Cardiolipin (tetraoctadec-11-enoyl, n-C18:1) + Glycerol | periplasm | - | k141_12_50 or k141_65_126 | -
CLPNH181pp: Cardiolipin hydrolase (periplasm, n-C18:1) | Cardiolipin (tetraoctadec-11-enoyl, n-C18:1) + H2O => H+ + 1,2-dioctadec-11-enoyl-sn-glycerol 3-phosphate + Phosphatidylglycerol (dioctadec-11-enoyl, n-C18:1) | periplasm | - | - | -
PAPA181pp: Phosphatidate phosphatase (periplasmic, n-C18:1) | H2O + 1,2-dioctadec-11-enoyl-sn-glycerol 3-phosphate => 1,2-Diacyl-sn-glycerol (dioctadec-11-enoyl, n-C18:1) + Phosphate | periplasm | - | - | -
PLIPA1G181pp: Phospholipase A1 (phosphatidylglycerol, n-C18:1) (periplasm) | H2O + Phosphatidylglycerol (dioctadec-11-enoyl, n-C18:1) => 2-Acyl-sn-glycero-3-phosphoglycerol (n-C18:1) + H+ + Octadecenoate (n-C18:1) | periplasm | - | - | -
PGPP140pp: Phosphatidylglycerol phosphate phosphatase (periplasm, n-C14:0) | H2O + Phosphatidylglycerophosphate (ditetradecanoyl, n-C14:0) => Phosphatidylglycerol (ditetradecanoyl, n-C14:0) + Phosphate | periplasm | - | - | -
PGPP141pp: Phosphatidylglycerol phosphate phosphatase (periplasm, n-C14:1) | H2O + Phosphatidylglycerophosphate (ditetradec-7-enoyl, n-C14:1) => Phosphatidylglycerol (ditetradec-7-enoyl, n-C14:1) + Phosphate | periplasm | - | - | -
PGPP160pp: Phosphatidylglycerol phosphate phosphatase (periplasm, n-C16:0) | H2O + Phosphatidylglycerophosphate (dihexadecanoyl, n-C16:0) => Phosphatidylglycerol (dihexadecanoyl, n-C16:0) + Phosphate | periplasm | 3.1.3.27 | - | -
PGPP161pp: Phosphatidylglycerol phosphate phosphatase (periplasm, n-C16:1) | H2O + Phosphatidylglycerophosphate (dihexadec-9-enoyl, n-C16:1) => Phosphatidylglycerol (dihexadec-9-enoyl, n-C16:1) + Phosphate | periplasm | 3.1.3.27 | - | -
PGPP180pp: Phosphatidylglycerol phosphate phosphatase (periplasm, n-C18:0) | H2O + Phosphatidylglycerophosphate (dioctadecanoyl, n-C18:0) => Phosphatidylglycerol (dioctadecanoyl, n-C18:0) + Phosphate | periplasm | 3.1.3.27 | - | -
PGPP181pp: Phosphatidylglycerol phosphate phosphatase (periplasm, n-C18:1) | H2O + Phosphatidylglycerophosphate (dioctadec-11-enoyl, n-C18:1) => Phosphatidylglycerol (dioctadec-11-enoyl, n-C18:1) + Phosphate | periplasm | 3.1.3.27 | - | -
PLIPA1E120pp: Phospholipase A1 (phosphatidylethanolamine, n-C12:0) (periplasm) | H2O + Phosphatidylethanolamine (didodecanoyl, n-C12:0) => 2-Acyl-sn-glycero-3-phosphoethanolamine (n-C12:0) + Dodecanoate (n-C12:0) + H+ | periplasm | - | - | -
PLIPA1E141pp: Phospholipase A1 (phosphatidylethanolamine, n-C14:1) (periplasm) | H2O + Phosphatidylethanolamine (ditetradec-7-enoyl, n-C14:1) => 2-Acyl-sn-glycero-3-phosphoethanolamine (n-C14:1) + H+ + Tetradecenoate (n-C14:1) | periplasm | - | - | -
PLIPA1E160pp: Phospholipase A1 (phosphatidylethanolamine, n-C16:0) (periplasm) | H2O + Phosphatidylethanolamine (dihexadecanoyl, n-C16:0) => 2-Acyl-sn-glycero-3-phosphoethanolamine (n-C16:0) + H+ + Hexadecanoate (n-C16:0) | periplasm | 3.1.1.32 | - | -
PLIPA1E161pp: Phospholipase A1 (phosphatidylethanolamine, n-C16:1) (periplasm) | H2O + Phosphatidylethanolamine (dihexadec-9enoyl, n-C16:1) => 2-Acyl-sn-glycero-3-phosphoethanolamine (n-C16:1) + H+ + Hexadecenoate (n-C16:1) | periplasm | - | - | -

Genes: k141_13_83, k141_13_82, k141_75_112, k141_59_37, k141_7_27, k141_74_54, k141_12_50, k141_65_126, k141_50_8, k141_54_28, k141_76_97, k141_10_26, k141_15_105, k141_74_53, k141_7_47, k141_2_16, k141_66_30, k141_74_29